A KEGG organism pathway
Organism: Mucilaginibacter sp. cycad4 (Prokaryotes > Bacteria > Bacteroidota > Mucilaginibacter)
Derived from the reference map by orthology, which does not show that the pathway is active here.

## Reaction sequence 1
1) L-Glutamate => L-Glutamyl-tRNA(Glu). tRNA(Glu) + L-Glutamate + ATP <=> L-Glutamyl-tRNA(Glu) + Diphosphate + AMP (R05578, EC 6.1.1.17). Catalysed by glutamyl-tRNA synthetase: gltX (SNE26_26310).
2) L-Glutamyl-tRNA(Glu) => (S)-4-Amino-5-oxopentanoate. L-Glutamyl-tRNA(Glu) + NADPH + H+ <=> (S)-4-Amino-5-oxopentanoate + tRNA(Glu) + NADP+ (R04109, EC 1.2.1.70). Catalysed by glutamyl-tRNA reductase: hemA (SNE26_18395).
3) (S)-4-Amino-5-oxopentanoate => 5-Aminolevulinate. 5-Aminolevulinate <=> (S)-4-Amino-5-oxopentanoate (R02272, EC 5.4.3.8). Catalysed by glutamate-1-semialdehyde 2,1-aminomutase: SNE26_05440, hemL (SNE26_18455).
4) 5-Aminolevulinate => Porphobilinogen. 2 5-Aminolevulinate <=> Porphobilinogen + 2 H2O (R00036, EC 4.2.1.24). Catalysed by porphobilinogen synthase: hemB (SNE26_18450).
5) Porphobilinogen => Hydroxymethylbilane. 4 Porphobilinogen + H2O <=> Hydroxymethylbilane + 4 Ammonia (R00084, EC 2.5.1.61). Catalysed by hydroxymethylbilane synthase: hemC (SNE26_18445).
6) Hydroxymethylbilane => Uroporphyrinogen III. Hydroxymethylbilane <=> Uroporphyrinogen III + H2O (R03165, EC 4.2.1.75). Catalysed by uroporphyrinogen-III synthase: SNE26_19655.
7) Uroporphyrinogen III => Coproporphyrinogen III. Uroporphyrinogen III <=> Coproporphyrinogen III + 4 CO2 (R03197, EC 4.1.1.37). Catalysed by uroporphyrinogen decarboxylase: hemE (SNE26_18475).
8) Coproporphyrinogen III => Protoporphyrinogen IX. Coproporphyrinogen III + Oxygen <=> Protoporphyrinogen IX + 2 CO2 + 2 H2O (R03220, EC 1.3.3.3). Catalysed by coproporphyrinogen III oxidase: hemF (SNE26_08855). Alternatively: Coproporphyrinogen III + 2 S-Adenosyl-L-methionine <=> Protoporphyrinogen IX + 2 CO2 + 2 L-Methionine + 2 5'-Deoxyadenosine (R06895, EC 1.3.98.3). Catalysed by oxygen-independent coproporphyrinogen III oxidase: hemN (SNE26_02650).
9) Protoporphyrinogen IX => Protoporphyrin. Protoporphyrinogen IX + 3 Acceptor <=> Protoporphyrin + 3 Reduced acceptor (R12605, EC 1.3.99.-). Catalysed by protoporphyrinogen IX oxidase: SNE26_18480.
10) Protoporphyrin => Heme. Protoporphyrin + Fe2+ <=> Heme + 2 H+ (R00310, EC 4.98.1.1). Catalysed by protoporphyrin/coproporphyrin ferrochelatase: hemH (SNE26_29385).

## Reaction sequence 2 (genes listed for only part of it)
1) GTP => Formamidopyrimidine nucleoside triphosphate. GTP + H2O <=> Formamidopyrimidine nucleoside triphosphate (R00428, EC 3.5.4.16). Catalysed by GTP cyclohydrolase IA: folE (SNE26_21550).
2) Formamidopyrimidine nucleoside triphosphate => 2,5-Diaminopyrimidine nucleoside triphosphate. Formamidopyrimidine nucleoside triphosphate + H2O <=> 2,5-Diaminopyrimidine nucleoside triphosphate + Formate (R05046, EC 3.5.4.16). Catalysed by GTP cyclohydrolase IA: folE.
3) 2,5-Diaminopyrimidine nucleoside triphosphate <=> 2,5-Diamino-6-(5'-triphosphoryl-3',4'-trihydroxy-2'-oxopentyl)-amino-4-oxopyrimidine (R05048, EC 3.5.4.16). Catalysed by GTP cyclohydrolase IA: folE.
4) 2,5-Diamino-6-(5'-triphosphoryl-3',4'-trihydroxy-2'-oxopentyl)-amino-4-oxopyrimidine => 7,8-Dihydroneopterin 3'-triphosphate. 7,8-Dihydroneopterin 3'-triphosphate + H2O <=> 2,5-Diamino-6-(5'-triphosphoryl-3',4'-trihydroxy-2'-oxopentyl)-amino-4-oxopyrimidine (R04639, EC 3.5.4.16). Catalysed by GTP cyclohydrolase IA: folE.
5) 7,8-Dihydroneopterin 3'-triphosphate => Dihydroneopterin phosphate. Reaction R04638. No gene is listed for this step.
6) Dihydroneopterin phosphate => 7,8-Dihydroneopterin. Reaction R04621. No gene is listed for this step.
* Alternative to steps 5-6: 7,8-Dihydroneopterin 3'-triphosphate => 7,8-Dihydroneopterin. 7,8-Dihydroneopterin 3'-triphosphate + 3 H2O <=> 7,8-Dihydroneopterin + 3 Orthophosphate (R04620, EC 3.1.3.1). Catalysed by alkaline phosphatase: SNE26_12635.
7) 7,8-Dihydroneopterin => 6-(Hydroxymethyl)-7,8-dihydropterin. 7,8-Dihydroneopterin <=> Glycolaldehyde + 6-(Hydroxymethyl)-7,8-dihydropterin (R03504, EC 4.1.2.25). Catalysed by 7,8-dihydroneopterin aldolase/epimerase/oxygenase: folB (SNE26_10480).
8) 6-(Hydroxymethyl)-7,8-dihydropterin => 6-Hydroxymethyl-7,8-dihydropterin diphosphate. ATP + 6-(Hydroxymethyl)-7,8-dihydropterin <=> AMP + 6-Hydroxymethyl-7,8-dihydropterin diphosphate (R03503, EC 2.7.6.3). Catalysed by 2-amino-4-hydroxy-6-hydroxymethyldihydropteridine diphosphokinase: folK (SNE26_04445).
9) From the product of step 7: 6-(Hydroxymethyl)-7,8-dihydropterin => Dihydropteroate. 6-(Hydroxymethyl)-7,8-dihydropterin + 4-Aminobenzoate <=> Dihydropteroate + H2O (R03066, EC 2.5.1.15). Catalysed by dihydropteroate synthase: folP (SNE26_29185).
10) From the product of step 8: 6-Hydroxymethyl-7,8-dihydropterin diphosphate => Dihydropteroate. 6-Hydroxymethyl-7,8-dihydropterin diphosphate + 4-Aminobenzoate <=> Diphosphate + Dihydropteroate (R03067, EC 2.5.1.15). Catalysed by dihydropteroate synthase: folP.
11) Dihydropteroate => Dihydrofolate. ATP + Dihydropteroate + L-Glutamate <=> ADP + Orthophosphate + Dihydrofolate (R02237, EC 6.3.2.12, 6.3.2.17). Catalysed by dihydrofolate synthase / folylpolyglutamate synthase: SNE26_14950.
12) Dihydrofolate <=> Tetrahydrofolate. Tetrahydrofolate + NAD+ <=> Dihydrofolate + NADH + H+ (R00936, EC 1.5.1.3). Catalysed by dihydrofolate reductase: SNE26_04330. Alternatively: Tetrahydrofolate + NADP+ <=> Dihydrofolate + NADPH + H+ (R00939, EC 1.5.1.3). Catalysed by dihydrofolate reductase: SNE26_04330.

## Reaction sequence 3
1) Chorismate => 3-[(1-Carboxyvinyl)oxy]benzoate. Chorismate <=> 3-[(1-Carboxyvinyl)oxy]benzoate + H2O (R10666, EC 4.2.1.151). Catalysed by chorismate dehydratase: SNE26_08895.
2) 3-[(1-Carboxyvinyl)oxy]benzoate => 6-Amino-6-deoxyfutalosine. S-Adenosyl-L-methionine + 3-[(1-Carboxyvinyl)oxy]benzoate + H2O <=> 6-Amino-6-deoxyfutalosine + L-Methionine + HCO3- (R10667, EC 2.5.1.120). Catalysed by aminodeoxyfutalosine synthase: mqnE (SNE26_08905).
3) 6-Amino-6-deoxyfutalosine => Futalosine. 6-Amino-6-deoxyfutalosine + H2O <=> Futalosine + Ammonia (R10695, EC 3.5.4.40). Catalysed by aminodeoxyfutalosine deaminase: SNE26_27395.
4) Futalosine => Dehypoxanthine futalosine. Futalosine + H2O <=> Dehypoxanthine futalosine + Hypoxanthine (R08587, EC 3.2.2.26). Catalysed by futalosine hydrolase: mqnB (SNE26_21560).
5) Dehypoxanthine futalosine => Cyclic dehypoxanthine futalosine. Dehypoxanthine futalosine + S-Adenosyl-L-methionine <=> Cyclic dehypoxanthine futalosine + 5'-Deoxyadenosine + L-Methionine (R08588, EC 1.21.98.1). Catalysed by cyclic dehypoxanthinyl futalosine synthase: mqnC (SNE26_12160).
6) Cyclic dehypoxanthine futalosine => 1,4-Dihydroxy-6-naphthoate. Cyclic dehypoxanthine futalosine <=> 1,4-Dihydroxy-6-naphthoate + Glycerone (R08589, EC 4.1.99.29). Catalysed by 5,8-dihydroxy-2-naphthoate synthase: SNE26_21565.

## Reaction sequence 4
1) UMP <=> UDP. ATP + UMP <=> ADP + UDP (R00158, EC 2.7.4.22). Catalysed by uridylate kinase: pyrH (SNE26_28340).
2) UDP <=> UTP. ATP + UDP <=> ADP + UTP (R00156, EC 2.7.4.6). Catalysed by nucleoside-diphosphate kinase: SNE26_26700.
3) UTP => CTP. ATP + UTP + Ammonia <=> ADP + Orthophosphate + CTP (R00571, EC 6.3.4.2). Catalysed by CTP synthase: SNE26_13280. Alternatively: ATP + UTP + L-Glutamine + H2O <=> ADP + Orthophosphate + CTP + L-Glutamate (R00573, EC 6.3.4.2). Catalysed by CTP synthase: SNE26_13280.
4) CTP <=> CDP. ATP + CDP <=> ADP + CTP (R00570, EC 2.7.4.6). Catalysed by nucleoside-diphosphate kinase: SNE26_26700.

## Reaction sequence 5
1) L-Aspartate => Iminoaspartate. L-Aspartate + Oxygen <=> Iminoaspartate + Hydrogen peroxide (R00481, EC 1.4.3.16). Catalysed by L-aspartate oxidase: nadB (SNE26_23285).
2) Iminoaspartate => Quinolinate. Quinolinate + 2 H2O + Orthophosphate <=> Iminoaspartate + Glycerone phosphate (R04292, EC 2.5.1.72). Catalysed by quinolinate synthase: nadA (SNE26_23290).
3) Quinolinate => Nicotinate D-ribonucleotide. Nicotinate D-ribonucleotide + Diphosphate + CO2 <=> Quinolinate + 5-Phospho-alpha-D-ribose 1-diphosphate (R03348, EC 2.4.2.19). Catalysed by nicotinate-nucleotide pyrophosphorylase (carboxylating): nadC (SNE26_00980).
4) Nicotinate D-ribonucleotide => Deamino-NAD+. ATP + Nicotinate D-ribonucleotide <=> Diphosphate + Deamino-NAD+ (R03005, EC 2.7.7.18). Catalysed by nicotinate-nucleotide adenylyltransferase: nadD (SNE26_20975).
5) Deamino-NAD+ => NAD+. ATP + Deamino-NAD+ + L-Glutamine + H2O <=> AMP + Diphosphate + NAD+ + L-Glutamate (R00257, EC 6.3.5.1). Catalysed by NAD+ synthase (glutamine-hydrolysing): SNE26_19550.

## Reaction sequence 6
1) Pantothenate => D-4'-Phosphopantothenate. ATP + Pantothenate <=> ADP + D-4'-Phosphopantothenate (R03018, EC 2.7.1.33). Catalysed by type III pantothenate kinase: SNE26_27300.
2) D-4'-Phosphopantothenate => (R)-4'-Phosphopantothenoyl-L-cysteine. CTP + D-4'-Phosphopantothenate + L-Cysteine <=> CMP + Diphosphate + (R)-4'-Phosphopantothenoyl-L-cysteine (R04231, EC 6.3.2.5). Catalysed by phosphopantothenoylcysteine decarboxylase / phosphopantothenate---cysteine ligase: SNE26_19405, coaBC (SNE26_27790).
3) (R)-4'-Phosphopantothenoyl-L-cysteine => Pantetheine 4'-phosphate. (R)-4'-Phosphopantothenoyl-L-cysteine <=> Pantetheine 4'-phosphate + CO2 (R03269, EC 4.1.1.36). Catalysed by phosphopantothenoylcysteine decarboxylase / phosphopantothenate---cysteine ligase: SNE26_19405, coaBC.
4) Pantetheine 4'-phosphate => Dephospho-CoA. ATP + Pantetheine 4'-phosphate <=> Diphosphate + Dephospho-CoA (R03035, EC 2.7.7.3). Catalysed by pantetheine-phosphate adenylyltransferase: coaD (SNE26_08985).
5) Dephospho-CoA => CoA. ATP + Dephospho-CoA <=> ADP + CoA (R00130, EC 2.7.1.24). Catalysed by dephospho-CoA kinase: coaE (SNE26_01265).

## Reaction sequence 7
1) Pimeloyl-[acyl-carrier protein] => 8-Amino-7-oxononanoate. Pimeloyl-[acyl-carrier protein] + L-Alanine <=> 8-Amino-7-oxononanoate + Acyl-carrier protein + CO2 (R10124, EC 2.3.1.47). Catalysed by 8-amino-7-oxononanoate synthase: SNE26_03975, SNE26_05560.
2) New starting compound: Pimeloyl-CoA => 8-Amino-7-oxononanoate. Pimeloyl-CoA + L-Alanine <=> 8-Amino-7-oxononanoate + CoA + CO2 (R03210, EC 2.3.1.47). Catalysed by 8-amino-7-oxononanoate synthase: SNE26_03975, SNE26_05560.
3) 8-Amino-7-oxononanoate => 7,8-Diaminononanoate. S-Adenosyl-L-methionine + 8-Amino-7-oxononanoate <=> S-Adenosyl-4-methylthio-2-oxobutanoate + 7,8-Diaminononanoate (R03231, EC 2.6.1.62). Catalysed by adenosylmethionine---8-amino-7-oxononanoate aminotransferase: bioA (SNE26_04015).
4) 7,8-Diaminononanoate => Dethiobiotin. ATP + 7,8-Diaminononanoate + CO2 <=> ADP + Orthophosphate + Dethiobiotin (R03182, EC 6.3.3.3). Catalysed by dethiobiotin synthetase: bioD (SNE26_05555).
5) Dethiobiotin => Biotin. Dethiobiotin + Sulfur donor + 2 S-Adenosyl-L-methionine + 2 e- + 2 H+ <=> Biotin + 2 L-Methionine + 2 5'-Deoxyadenosine (R01078, EC 2.8.1.6). Catalysed by biotin synthase: bioB (SNE26_07430).

## Reaction sequence 8
1) IMP => N6-(1,2-Dicarboxyethyl)-AMP. GTP + IMP + L-Aspartate <=> GDP + Orthophosphate + N6-(1,2-Dicarboxyethyl)-AMP (R01135, EC 6.3.4.4). Catalysed by adenylosuccinate synthase: SNE26_01080.
2) N6-(1,2-Dicarboxyethyl)-AMP => AMP. N6-(1,2-Dicarboxyethyl)-AMP <=> Fumarate + AMP (R01083, EC 4.3.2.2). Catalysed by adenylosuccinate lyase: purB (SNE26_11060).
3) AMP => ADP. ATP + AMP <=> 2 ADP (R00127, EC 2.7.4.3). Catalysed by adenylate kinase: SNE26_02210, SNE26_18970.
4) ADP => ATP. ATP + NDP <=> ADP + Nucleoside triphosphate (R00331, EC 2.7.4.6). Catalysed by nucleoside-diphosphate kinase: SNE26_26700.

## Reaction sequence 9
1) Octanoyl-[acp] => [Lipoyl-carrier protein E2]-N6-octanoyl-L-lysine. Octanoyl-[acp] + Lipoyl-carrier protein E2 <=> [Lipoyl-carrier protein E2]-N6-octanoyl-L-lysine + Acyl-carrier protein (R12427, EC 2.3.1.181). Catalysed by lipoyl(octanoyl) transferase: lipB (SNE26_24300), lipB (SNE26_25905).
2) [Lipoyl-carrier protein E2]-N6-octanoyl-L-lysine => Enzyme N6-(dihydrolipoyl)lysine. [Lipoyl-carrier protein E2]-N6-octanoyl-L-lysine + [Fe-S] cluster scaffold protein carrying a [4Fe-4S]2+ cluster + 2 S-Adenosyl-L-methionine + 2 Reduced [2Fe-2S] ferredoxin + 8 H+ <=> Enzyme N6-(dihydrolipoyl)lysine + [Fe-S] cluster scaffold protein + 2 Hydrogen sulfide + 4 Fe2+ + 2 L-Methionine + 2 5'-Deoxyadenosine + 2 Oxidized [2Fe-2S] ferredoxin (R12423, EC 2.8.1.8). Catalysed by lipoyl synthase: lipA (SNE26_26665).
3) From the substrate of step 1: Octanoyl-[acp] => [Glycine cleavage system H]-N6-octanoyl-L-lysine. Octanoyl-[acp] + Glycine cleavage system H <=> [Glycine cleavage system H]-N6-octanoyl-L-lysine + Acyl-carrier protein (R12428, EC 2.3.1.181). Catalysed by lipoyl(octanoyl) transferase: lipB.
4) [Glycine cleavage system H]-N6-octanoyl-L-lysine => Dihydrolipoylprotein. [Glycine cleavage system H]-N6-octanoyl-L-lysine + [Fe-S] cluster scaffold protein carrying a [4Fe-4S]2+ cluster + 2 S-Adenosyl-L-methionine + 2 Reduced [2Fe-2S] ferredoxin + 8 H+ <=> Dihydrolipoylprotein + [Fe-S] cluster scaffold protein + 2 Hydrogen sulfide + 4 Fe2+ + 2 L-Methionine + 2 5'-Deoxyadenosine + 2 Oxidized [2Fe-2S] ferredoxin (R12424, EC 2.8.1.8). Catalysed by lipoyl synthase: lipA.

## Reaction sequence 10 (genes listed for only part of it)
1) GTP => 2,5-Diamino-6-(5-phospho-D-ribosylamino)pyrimidin-4(3H)-one. GTP + 4 H2O <=> Formate + 2,5-Diamino-6-(5-phospho-D-ribosylamino)pyrimidin-4(3H)-one + 2 Orthophosphate (R00425, EC 3.5.4.25). Catalysed by 3,4-dihydroxy 2-butanone 4-phosphate synthase / GTP cyclohydrolase II: SNE26_21495.
2) 2,5-Diamino-6-(5-phospho-D-ribosylamino)pyrimidin-4(3H)-one => 5-Amino-6-(5'-phosphoribosylamino)uracil. 2,5-Diamino-6-(5-phospho-D-ribosylamino)pyrimidin-4(3H)-one + H2O <=> 5-Amino-6-(5'-phosphoribosylamino)uracil + Ammonia (R03459, EC 3.5.4.26). Catalysed by diaminohydroxyphosphoribosylaminopyrimidine deaminase / 5-amino-6-(5-phosphoribosylamino)uracil reductase: ribD (SNE26_07410).
3) 5-Amino-6-(5'-phosphoribosylamino)uracil => 5-Amino-6-(5'-phospho-D-ribitylamino)uracil. 5-Amino-6-(5'-phospho-D-ribitylamino)uracil + NADP+ <=> 5-Amino-6-(5'-phosphoribosylamino)uracil + NADPH + H+ (R03458, EC 1.1.1.193). Catalysed by diaminohydroxyphosphoribosylaminopyrimidine deaminase / 5-amino-6-(5-phosphoribosylamino)uracil reductase: ribD.
4) 5-Amino-6-(5'-phospho-D-ribitylamino)uracil => 5-Amino-6-(1-D-ribitylamino)uracil. Reaction R07280. No gene is listed for this step.
5) New starting compound: D-Ribulose 5-phosphate => L-3,4-Dihydroxybutan-2-one 4-phosphate. D-Ribulose 5-phosphate <=> L-3,4-Dihydroxybutan-2-one 4-phosphate + Formate (R07281, EC 4.1.99.12). Catalysed by 3,4-dihydroxy 2-butanone 4-phosphate synthase / GTP cyclohydrolase II: SNE26_21495.
6) 5-Amino-6-(1-D-ribitylamino)uracil + L-3,4-Dihydroxybutan-2-one 4-phosphate => 6,7-Dimethyl-8-(D-ribityl)lumazine. 5-Amino-6-(1-D-ribitylamino)uracil + L-3,4-Dihydroxybutan-2-one 4-phosphate <=> 6,7-Dimethyl-8-(D-ribityl)lumazine + 2 H2O + Orthophosphate (R04457, EC 2.5.1.78). Catalysed by 6,7-dimethyl-8-ribityllumazine synthase: ribH (SNE26_26675).
7) 6,7-Dimethyl-8-(D-ribityl)lumazine => Riboflavin. 2 6,7-Dimethyl-8-(D-ribityl)lumazine <=> Riboflavin + 5-Amino-6-(1-D-ribitylamino)uracil (R00066, EC 2.5.1.9). Catalysed by riboflavin synthase: SNE26_05910.
8) Riboflavin => FMN. ATP + Riboflavin <=> ADP + FMN (R00549, EC 2.7.1.26). Catalysed by riboflavin kinase / FMN adenylyltransferase: SNE26_26035.
9) FMN => FAD. ATP + FMN <=> Diphosphate + FAD (R00161, EC 2.7.7.2). Catalysed by riboflavin kinase / FMN adenylyltransferase: SNE26_26035.

## Reaction sequence 11 (genes listed for only part of it)
1) Malonyl-[acyl-carrier protein] => Malonyl-[acp] methyl ester. Reaction R09543. No gene is listed for this step.
2) Malonyl-[acp] methyl ester => 3-Ketoglutaryl-[acp] methyl ester. Malonyl-[acp] methyl ester + Malonyl-[acyl-carrier protein] <=> 3-Ketoglutaryl-[acp] methyl ester + CO2 + Acyl-carrier protein (R10115, EC 2.3.1.179, 2.3.1.41). Catalysed by 3-oxoacyl-[acyl-carrier-protein] synthase I: SNE26_22340, SNE26_22370, SNE26_22390; 3-oxoacyl-[acyl-carrier-protein] synthase II: fabF (SNE26_13980), fabF (SNE26_20950), fabF (SNE26_24500).
3) 3-Ketoglutaryl-[acp] methyl ester => 3-Hydroxyglutaryl-[acp] methyl ester. 3-Ketoglutaryl-[acp] methyl ester + NADPH + H+ <=> 3-Hydroxyglutaryl-[acp] methyl ester + NADP+ (R10116, EC 1.1.1.100). Catalysed by 3-oxoacyl-[acyl-carrier protein] reductase: SNE26_09435, SNE26_09515, fabG (SNE26_18300), SNE26_21035, SNE26_21170, SNE26_21175, fabG (SNE26_22330), SNE26_22745.
4) 3-Hydroxyglutaryl-[acp] methyl ester => Enoylglutaryl-[acp] methyl ester. 3-Hydroxyglutaryl-[acp] methyl ester <=> Enoylglutaryl-[acp] methyl ester + H2O (R10117, EC 4.2.1.59). Catalysed by 3-hydroxyacyl-[acyl-carrier-protein] dehydratase: SNE26_22415.
5) Enoylglutaryl-[acp] methyl ester => Glutaryl-[acp] methyl ester. Enoylglutaryl-[acp] methyl ester + NADPH + H+ <=> Glutaryl-[acp] methyl ester + NADP+ (R10118, EC 1.3.1.10). Catalysed by enoyl-[acyl-carrier protein] reductase I: SNE26_00190.
6) Glutaryl-[acp] methyl ester => 3-Ketopimeloyl-[acp] methyl ester. Glutaryl-[acp] methyl ester + Malonyl-[acyl-carrier protein] <=> 3-Ketopimeloyl-[acp] methyl ester + CO2 + Acyl-carrier protein (R10119, EC 2.3.1.179, 2.3.1.41). Catalysed by 3-oxoacyl-[acyl-carrier-protein] synthase I: SNE26_22340, SNE26_22370, SNE26_22390; 3-oxoacyl-[acyl-carrier-protein] synthase II: fabF.
7) 3-Ketopimeloyl-[acp] methyl ester => 3-Hydroxypimeloyl-[acp] methyl ester. 3-Ketopimeloyl-[acp] methyl ester + NADPH + H+ <=> 3-Hydroxypimeloyl-[acp] methyl ester + NADP+ (R10120, EC 1.1.1.100). Catalysed by 3-oxoacyl-[acyl-carrier protein] reductase: SNE26_09435, SNE26_09515, fabG, SNE26_21035, SNE26_21170, SNE26_21175, SNE26_22745.
8) 3-Hydroxypimeloyl-[acp] methyl ester => Enoylpimeloyl-[acp] methyl ester. 3-Hydroxypimeloyl-[acp] methyl ester <=> Enoylpimeloyl-[acp] methyl ester + H2O (R10121, EC 4.2.1.59). Catalysed by 3-hydroxyacyl-[acyl-carrier-protein] dehydratase: SNE26_22415.
9) Enoylpimeloyl-[acp] methyl ester => Pimeloyl-[acyl-carrier protein] methyl ester. Enoylpimeloyl-[acp] methyl ester + NADPH + H+ <=> Pimeloyl-[acyl-carrier protein] methyl ester + NADP+ (R10122, EC 1.3.1.10). Catalysed by enoyl-[acyl-carrier protein] reductase I: SNE26_00190.
10) Pimeloyl-[acyl-carrier protein] methyl ester => Pimeloyl-[acyl-carrier protein]. Reaction R09725. No gene is listed for this step.

## Reaction sequence 12 (genes listed for only part of it)
1) Sulfur-carrier protein => Adenylyl-[sulfur-carrier protein]. Reaction R07459. No gene is listed for this step.
2) Adenylyl-[sulfur-carrier protein] => Thiocarboxy-[sulfur-carrier protein]. Reaction R07461. No gene is listed for this step.
3) New starting compound: L-Tyrosine => Iminoglycine. L-Tyrosine + S-Adenosyl-L-methionine + Reduced acceptor <=> Iminoglycine + 4-Cresol + 5'-Deoxyadenosine + L-Methionine + Acceptor (R10246, EC 4.1.99.19). Catalysed by 2-iminoacetate synthase: thiH (SNE26_09660).
4) 1-Deoxy-D-xylulose 5-phosphate + Iminoglycine + Thiocarboxy-[sulfur-carrier protein] => 2-[(2R,5Z)-2-Carboxy-4-methylthiazol-5(2H)-ylidene]ethyl phosphate. 1-Deoxy-D-xylulose 5-phosphate + Iminoglycine + Thiocarboxy-[sulfur-carrier protein] <=> 2-[(2R,5Z)-2-Carboxy-4-methylthiazol-5(2H)-ylidene]ethyl phosphate + Sulfur-carrier protein + 2 H2O (R10247, EC 2.8.1.10). Catalysed by thiazole synthase: SNE26_09655.
5) 2-[(2R,5Z)-2-Carboxy-4-methylthiazol-5(2H)-ylidene]ethyl phosphate => 2-(2-Carboxy-4-methylthiazol-5-yl)ethyl phosphate. Reaction R09977. No gene is listed for this step.
6) New starting compound: Aminoimidazole ribotide => 4-Amino-2-methyl-5-(phosphooxymethyl)pyrimidine. Aminoimidazole ribotide + S-Adenosyl-L-methionine <=> 4-Amino-2-methyl-5-(phosphooxymethyl)pyrimidine + 5'-Deoxyadenosine + L-Methionine + Formate + CO (R03472, EC 4.1.99.17). Catalysed by phosphomethylpyrimidine synthase: thiC (SNE26_09640).
7) 4-Amino-2-methyl-5-(phosphooxymethyl)pyrimidine => 4-Amino-5-hydroxymethyl-2-methylpyrimidine diphosphate. ATP + 4-Amino-2-methyl-5-(phosphooxymethyl)pyrimidine <=> ADP + 4-Amino-5-hydroxymethyl-2-methylpyrimidine diphosphate (R04509, EC 2.7.4.7). Catalysed by hydroxymethylpyrimidine/phosphomethylpyrimidine kinase: thiD (SNE26_09670).
8) 4-Amino-5-hydroxymethyl-2-methylpyrimidine diphosphate + 2-(2-Carboxy-4-methylthiazol-5-yl)ethyl phosphate => Thiamin monophosphate. 4-Amino-5-hydroxymethyl-2-methylpyrimidine diphosphate + 2-(2-Carboxy-4-methylthiazol-5-yl)ethyl phosphate <=> Thiamin monophosphate + Diphosphate + CO2 (R10712, EC 2.5.1.3). Catalysed by thiamine-phosphate pyrophosphorylase: SNE26_09645, SNE26_09650, SNE26_19915.
9) Thiamin monophosphate => Thiamin diphosphate. ATP + Thiamin monophosphate <=> ADP + Thiamin diphosphate (R00617, EC 2.7.4.16). Catalysed by thiamine-monophosphate kinase: thiL (SNE26_23295).

## Reaction sequence 13
1) L-Glutamine => Carbamoyl phosphate. 2 ATP + L-Glutamine + HCO3- + H2O <=> 2 ADP + Orthophosphate + L-Glutamate + Carbamoyl phosphate (R00575, EC 6.3.5.5). Catalysed by carbamoyl-phosphate synthase large subunit: SNE26_15240, carB (SNE26_21330); carbamoyl-phosphate synthase small subunit: carA (SNE26_18120).
2) Carbamoyl phosphate => N-Carbamoyl-L-aspartate. Carbamoyl phosphate + L-Aspartate <=> Orthophosphate + N-Carbamoyl-L-aspartate (R01397, EC 2.1.3.2). Catalysed by aspartate carbamoyltransferase catalytic subunit: SNE26_01895.
3) N-Carbamoyl-L-aspartate => (S)-Dihydroorotate. (S)-Dihydroorotate + H2O <=> N-Carbamoyl-L-aspartate (R01993, EC 3.5.2.3). Catalysed by dihydroorotase: SNE26_08640, SNE26_13510.
4) (S)-Dihydroorotate => Orotate. (S)-Dihydroorotate + Quinone <=> Orotate + Hydroquinone (R01868, EC 1.3.5.2). Catalysed by dihydroorotate dehydrogenase: SNE26_01710.
5) Orotate + 5-Phospho-alpha-D-ribose 1-diphosphate => Orotidine 5'-phosphate. Orotidine 5'-phosphate + Diphosphate <=> Orotate + 5-Phospho-alpha-D-ribose 1-diphosphate (R01870, EC 2.4.2.10). Catalysed by orotate phosphoribosyltransferase: pyrE (SNE26_08995).
6) Orotidine 5'-phosphate => UMP. Orotidine 5'-phosphate <=> UMP + CO2 (R00965, EC 4.1.1.23). Catalysed by orotidine-5'-phosphate decarboxylase: pyrF (SNE26_04470).

## Reaction sequence 14 (genes listed for only part of it)
1) L-Tryptophan => L-Formylkynurenine. L-Tryptophan + Oxygen <=> L-Formylkynurenine (R00678, EC 1.13.11.11). Catalysed by tryptophan 2,3-dioxygenase: SNE26_25985.
2) L-Formylkynurenine => L-Kynurenine. Reaction R01959. No gene is listed for this step.
3) L-Kynurenine => 3-Hydroxy-L-kynurenine. Reaction R01960. No gene is listed for this step.
4) 3-Hydroxy-L-kynurenine => 3-Hydroxyanthranilate. 3-Hydroxy-L-kynurenine + H2O <=> 3-Hydroxyanthranilate + L-Alanine (R02668, EC 3.7.1.3). Catalysed by kynureninase: kynU (SNE26_08775).
5) 3-Hydroxyanthranilate => 2-Amino-3-carboxymuconate semialdehyde. Reaction R02665. No gene is listed for this step.
6) 2-Amino-3-carboxymuconate semialdehyde => Quinolinate. Quinolinate + H2O <=> 2-Amino-3-carboxymuconate semialdehyde (R04293). Non-enzymatic.
7) Quinolinate => Nicotinate D-ribonucleotide. Reaction R03348 (nadC), as in step 3 of reaction sequence 5.
8) Nicotinate D-ribonucleotide => Deamino-NAD+. Reaction R03005 (nadD), as in step 4 of reaction sequence 5.
9) Deamino-NAD+ => NAD+. Reaction R00257 (SNE26_19550), as in step 5 of reaction sequence 5.

## Reaction sequence 15 (genes listed for only part of it)
1) L-Valine <=> 3-Methyl-2-oxobutanoic acid. L-Valine + 2-Oxoglutarate <=> 3-Methyl-2-oxobutanoic acid + L-Glutamate (R01214, EC 2.6.1.42). Catalysed by branched-chain amino acid aminotransferase: SNE26_01015, SNE26_25990.
2) 3-Methyl-2-oxobutanoic acid => 2-Dehydropantoate. 5,10-Methylenetetrahydrofolate + 3-Methyl-2-oxobutanoic acid + H2O <=> Tetrahydrofolate + 2-Dehydropantoate (R01226, EC 2.1.2.11). Catalysed by 3-methyl-2-oxobutanoate hydroxymethyltransferase: panB (SNE26_18125).
3) 2-Dehydropantoate => (R)-Pantoate. Reaction R02472. No gene is listed for this step.
4) New starting compound: L-Aspartate => beta-Alanine. L-Aspartate <=> beta-Alanine + CO2 (R00489, EC 4.1.1.11). Catalysed by aspartate 1-decarboxylase: panD (SNE26_21345).
5) (R)-Pantoate + beta-Alanine => Pantothenate. ATP + (R)-Pantoate + beta-Alanine <=> AMP + Diphosphate + Pantothenate (R02473, EC 6.3.2.1). Catalysed by pantoate--beta-alanine ligase: panC (SNE26_21350).

## Reaction sequence 16 (genes listed for only part of it)
1) GTP => (8S)-3',8-Cyclo-7,8-dihydroguanosine 5'-triphosphate. GTP + S-Adenosyl-L-methionine + Reduced acceptor <=> (8S)-3',8-Cyclo-7,8-dihydroguanosine 5'-triphosphate + 5'-Deoxyadenosine + L-Methionine + Acceptor (R09394, EC 4.1.99.22). Catalysed by GTP 3',8-cyclase: moaA (SNE26_04175).
2) (8S)-3',8-Cyclo-7,8-dihydroguanosine 5'-triphosphate => Precursor Z. (8S)-3',8-Cyclo-7,8-dihydroguanosine 5'-triphosphate + H2O <=> Precursor Z + Diphosphate (R11372, EC 4.6.1.17). Catalysed by cyclic pyranopterin monophosphate synthase: moaC (SNE26_04185).
3) Precursor Z => Molybdopterin. Precursor Z + 2 Thiocarboxy-[sulfur-carrier protein] <=> Molybdopterin + 2 Sulfur-carrier protein (R09395, EC 2.8.1.12). Catalysed by molybdopterin synthase catalytic subunit: SNE26_04200.
4) Molybdopterin => Adenylated molybdopterin. Reaction R09726. No gene is listed for this step.
5) Adenylated molybdopterin => Molybdoenzyme molybdenum cofactor. Adenylated molybdopterin + Molybdate <=> Molybdoenzyme molybdenum cofactor + AMP + H2O (R09735, EC 2.10.1.1). Catalysed by molybdopterin molybdotransferase: SNE26_04180.

## Reaction sequence 17 (genes listed for only part of it)
1) Tetrahydrofolate => 5,10-Methylenetetrahydrofolate. 5,10-Methylenetetrahydrofolate + Glycine + H2O <=> Tetrahydrofolate + L-Serine (R00945, EC 2.1.2.1). Catalysed by glycine hydroxymethyltransferase: glyA (SNE26_27375).
2) 5,10-Methylenetetrahydrofolate <=> 5,10-Methenyltetrahydrofolate. 5,10-Methylenetetrahydrofolate + NADP+ <=> 5,10-Methenyltetrahydrofolate + NADPH (R01220, EC 1.5.1.5). Catalysed by methylenetetrahydrofolate dehydrogenase (NADP+) / methenyltetrahydrofolate cyclohydrolase: SNE26_10555.
3) 5,10-Methenyltetrahydrofolate <=> 10-Formyltetrahydrofolate. 5,10-Methenyltetrahydrofolate + H2O <=> 10-Formyltetrahydrofolate + H+ (R01655, EC 3.5.4.9). Catalysed by methylenetetrahydrofolate dehydrogenase (NADP+) / methenyltetrahydrofolate cyclohydrolase: SNE26_10555.
4) 10-Formyltetrahydrofolate => Tetrahydrofolate. Reaction R00943. No gene is listed for this step.

## Further reactions
* Uroporphyrinogen III => Precorrin 2. 2 S-Adenosyl-L-methionine + Uroporphyrinogen III <=> 2 S-Adenosyl-L-homocysteine + Precorrin 2 (R03194, EC 2.1.1.107). Catalysed by uroporphyrin-III C-methyltransferase: cobA (SNE26_09835), cobA (SNE26_10660).
* Demethylmenaquinol => Menaquinol. Demethylmenaquinol + S-Adenosyl-L-methionine <=> Menaquinol + S-Adenosyl-L-homocysteine (R09736, EC 2.1.1.163). Catalysed by demethylmenaquinone methyltransferase / 2-methoxy-6-polyprenyl-1,4-benzoquinol methylase: ubiE (SNE26_00775).
* 4-Hydroxybenzoate + all-trans-Polyprenyl diphosphate => 4-Hydroxy-3-polyprenylbenzoate. all-trans-Polyprenyl diphosphate + 4-Hydroxybenzoate <=> 4-Hydroxy-3-polyprenylbenzoate + Diphosphate (R05000, EC 2.5.1.39). Catalysed by 4-hydroxybenzoate polyprenyltransferase: SNE26_00750.
* 4-Hydroxy-3-polyprenylbenzoate => 2-Polyprenylphenol. 2-Polyprenylphenol + CO2 <=> 4-Hydroxy-3-polyprenylbenzoate (R04985, EC 4.1.1.98). Catalysed by 4-hydroxy-3-polyprenylbenzoate decarboxylase: SNE26_18810; flavin prenyltransferase: SNE26_07450.
* 2-Methoxy-6-all-trans-polyprenyl-1,4-benzoquinol => 5-Methoxy-2-methyl-3-(all-trans-polyprenyl)benzene-1,4-diol. S-Adenosyl-L-methionine + 2-Methoxy-6-all-trans-polyprenyl-1,4-benzoquinol <=> S-Adenosyl-L-homocysteine + 5-Methoxy-2-methyl-3-(all-trans-polyprenyl)benzene-1,4-diol (R09737, EC 2.1.1.201). Catalysed by demethylmenaquinone methyltransferase / 2-methoxy-6-polyprenyl-1,4-benzoquinol methylase: ubiE.
* Cob(II)yrinate a,c diamide => Adenosyl cobyrinate a,c diamide. 2 ATP + 2 Cob(II)yrinate a,c diamide + [Reduced NADPH---hemoprotein reductase] <=> 2 Triphosphate + 2 Adenosyl cobyrinate a,c diamide + [Oxidized NADPH---hemoprotein reductase] (R12184, EC 2.5.1.17). Catalysed by cob(I)alamin adenosyltransferase: SNE26_13210.
* Coproporphyrin III => Fe-coproporphyrin III. Fe-coproporphyrin III + 2 H+ <=> Coproporphyrin III + Fe2+ (R11329, EC 4.99.1.9). Catalysed by protoporphyrin/coproporphyrin ferrochelatase: hemH.
* D-Fructose 6-phosphate => D-Mannose 6-phosphate. D-Mannose 6-phosphate <=> D-Fructose 6-phosphate (R00772, EC 5.3.1.8). Catalysed by mannose-6-phosphate isomerase: SNE26_16685.
* UDP-glucose => UDP-glucuronate. UDP-glucose + H2O + 2 NAD+ <=> UDP-glucuronate + 2 NADH + 2 H+ (R00286, EC 1.1.1.22). Catalysed by UDPglucose 6-dehydrogenase: SNE26_00475, SNE26_29435.
* beta-D-Glucuronoside => D-Glucuronate. H2O + beta-D-Glucuronoside <=> D-Glucuronate + Alcohol (R01478, EC 3.2.1.31). Catalysed by beta-glucuronidase: SNE26_03590.
* L-Gulonate => L-Gulono-1,4-lactone. L-Gulono-1,4-lactone + H2O <=> L-Gulonate (R02933, EC 3.1.1.17). Catalysed by gluconolactonase: SNE26_06360.
* 2-Oxo-3-hydroxy-4-phosphobutanoate <=> O-Phospho-4-hydroxy-L-threonine. O-Phospho-4-hydroxy-L-threonine + 2-Oxoglutarate <=> 2-Oxo-3-hydroxy-4-phosphobutanoate + L-Glutamate (R05085, EC 2.6.1.52). Catalysed by phosphoserine aminotransferase: serC (SNE26_06230).
* 3-Amino-2-oxopropyl phosphate => Pyridoxine phosphate. 3-Amino-2-oxopropyl phosphate + 1-Deoxy-D-xylulose 5-phosphate <=> Pyridoxine phosphate + Orthophosphate + 2 H2O (R05838, EC 2.6.99.2). Catalysed by pyridoxine 5-phosphate synthase: SNE26_29135.
* Pyridoxine phosphate => Pyridoxal phosphate. Pyridoxine phosphate + Oxygen <=> Hydrogen peroxide + Pyridoxal phosphate (R00278, EC 1.4.3.5). Catalysed by pyridoxamine 5'-phosphate oxidase: pdxH (SNE26_12100).
* Thiamin monophosphate => Thiamine. Thiamin monophosphate + H2O <=> Thiamine + Orthophosphate (R02135, EC 3.1.3.1). Catalysed by alkaline phosphatase: SNE26_12635.
* Phosphoenolpyruvate => (2R)-O-Phospho-3-sulfolactate. (2R)-O-Phospho-3-sulfolactate <=> Sulfite + Phosphoenolpyruvate (R07476, EC 4.4.1.19). Catalysed by phosphosulfolactate synthase: SNE26_20840.
* (2R)-O-Phospho-3-sulfolactate => (2R)-3-Sulfolactate. (2R)-O-Phospho-3-sulfolactate + H2O <=> (2R)-3-Sulfolactate + Orthophosphate (R05789, EC 3.1.3.71). Catalysed by 2-phosphosulfolactate phosphatase: SNE26_26305.
* 8-Amino-7-(carboxyamino)nonanoate => Dethiobiotin. 8-Amino-7-(carboxyamino)nonanoate + ATP <=> Dethiobiotin + ADP + Orthophosphate (R12934, EC 6.3.3.3). Catalysed by dethiobiotin synthetase: bioD.
* Chorismate => 4-Amino-4-deoxychorismate. Chorismate + L-Glutamine <=> 4-Amino-4-deoxychorismate + L-Glutamate (R01716, EC 2.6.1.85). Catalysed by para-aminobenzoate synthetase component I: SNE26_01085.
* Phylloquinone => Phylloquinol. Phylloquinone + NADH + H+ <=> Phylloquinol + NAD+ (R03816, EC 1.6.5.2). Catalysed by NAD(P)H dehydrogenase (quinone): SNE26_17825.
* Heme => Heme O. Heme + H2O + trans,trans-Farnesyl diphosphate <=> Heme O + Diphosphate (R07411, EC 2.5.1.141). Catalysed by heme o synthase: cyoE (SNE26_19155).
* Heme O => Heme A. Heme O + H2O + 2 Acceptor <=> Heme A + 2 Reduced acceptor (R07412, EC 1.17.99.9). Catalysed by heme a synthase: SNE26_19160.
* GTP => 7,8-Dihydroneopterin 3'-triphosphate. GTP + H2O <=> 7,8-Dihydroneopterin 3'-triphosphate + Formate (R00424, EC 3.5.4.16). Catalysed by GTP cyclohydrolase IA: folE.
* 7,8-Dihydroneopterin 3'-triphosphate => 6-Pyruvoyltetrahydropterin. 7,8-Dihydroneopterin 3'-triphosphate <=> 6-Pyruvoyltetrahydropterin + Triphosphate (R04286, EC 4.2.3.12). Catalysed by 6-pyruvoyltetrahydropterin/6-carboxytetrahydropterin synthase: SNE26_02590, SNE26_21555.
* 4-Methyl-5-(2-phosphooxyethyl)thiazole + 4-Amino-5-hydroxymethyl-2-methylpyrimidine diphosphate => Thiamin monophosphate. 4-Amino-5-hydroxymethyl-2-methylpyrimidine diphosphate + 4-Methyl-5-(2-phosphooxyethyl)thiazole <=> Diphosphate + Thiamin monophosphate (R03223, EC 2.5.1.3). Catalysed by thiamine-phosphate pyrophosphorylase: SNE26_09645, SNE26_09650, SNE26_19915.
* Menaquinone => Menaquinol. Menaquinone + H+ + NADH <=> Menaquinol + NAD+ (R02964, EC 1.6.5.2). Catalysed by NAD(P)H dehydrogenase (quinone): SNE26_17825.
* NAD+ => NADP+. ATP + NAD+ <=> ADP + NADP+ (R00104, EC 2.7.1.23). Catalysed by NAD+ kinase: SNE26_00810.
* Dihydrofolate <=> Folate. Dihydrofolate + NAD+ <=> Folate + NADH + H+ (R02235, EC 1.5.1.3). Catalysed by dihydrofolate reductase: SNE26_04330.
* Folate => Tetrahydrofolate. Tetrahydrofolate + 2 NAD+ <=> Folate + 2 NADH + 2 H+ (R00937, EC 1.5.1.3). Catalysed by dihydrofolate reductase: SNE26_04330.
* Tetrahydrofolate <=> THF-L-glutamate. ATP + Tetrahydrofolate + L-Glutamate <=> ADP + Orthophosphate + THF-L-glutamate (R00942, EC 6.3.2.17). Catalysed by dihydrofolate synthase / folylpolyglutamate synthase: SNE26_14950.
* Folate => Tetrahydrofolate. Tetrahydrofolate + 2 NADP+ <=> Folate + 2 NADPH + 2 H+ (R00940, EC 1.5.1.3). Catalysed by dihydrofolate reductase: SNE26_04330.
* Dihydrofolate <=> Folate. Dihydrofolate + NADP+ <=> Folate + NADPH + H+ (R02236, EC 1.5.1.3). Catalysed by dihydrofolate reductase: SNE26_04330.
* UDP-glucuronate <=> UDP-D-galacturonate (R01385, EC 5.1.3.6). Catalysed by UDP-glucuronate 4-epimerase: SNE26_00385, SNE26_05260.
* 4-Amino-5-hydroxymethyl-2-methylpyrimidine => 4-Amino-2-methyl-5-(phosphooxymethyl)pyrimidine. ATP + 4-Amino-5-hydroxymethyl-2-methylpyrimidine <=> ADP + 4-Amino-2-methyl-5-(phosphooxymethyl)pyrimidine (R03471, EC 2.7.1.49). Catalysed by hydroxymethylpyrimidine/phosphomethylpyrimidine kinase: thiD.
* Enzyme N6-(dihydrolipoyl)lysine <=> Enzyme N6-(lipoyl)lysine. Enzyme N6-(dihydrolipoyl)lysine + NAD+ <=> Enzyme N6-(lipoyl)lysine + NADH + H+ (R07618, EC 1.8.1.4). Catalysed by dihydrolipoyl dehydrogenase: lpdA (SNE26_03320), lpdA (SNE26_27750).
* Pyridoxal <=> Pyridoxal phosphate. ATP + Pyridoxal <=> ADP + Pyridoxal phosphate (R00174, EC 2.7.1.35). Catalysed by pyridoxine kinase: SNE26_03135.
* L-Methionine => S-Adenosyl-L-methionine. Orthophosphate + Diphosphate + S-Adenosyl-L-methionine <=> ATP + L-Methionine + H2O (R00177, EC 2.5.1.6). Catalysed by S-adenosylmethionine synthetase: metK (SNE26_17055).
* Cob(I)alamin => Cobamide coenzyme. ATP + Cob(I)alamin <=> Triphosphate + Cobamide coenzyme (R01492, EC 2.5.1.17). Catalysed by cob(I)alamin adenosyltransferase: SNE26_13210.
* Pyridoxine <=> Pyridoxine phosphate. ATP + Pyridoxine <=> ADP + Pyridoxine phosphate (R01909, EC 2.7.1.35). Catalysed by pyridoxine kinase: SNE26_03135.
* 3-(4-Hydroxyphenyl)pyruvate => Homogentisate. 3-(4-Hydroxyphenyl)pyruvate + Oxygen <=> Homogentisate + CO2 (R02521, EC 1.13.11.27). Catalysed by 4-hydroxyphenylpyruvate dioxygenase: hppD (SNE26_16645).
* L-Cysteine => [Enzyme]-S-sulfanylcysteine. [Enzyme]-cysteine + L-Cysteine <=> [Enzyme]-S-sulfanylcysteine + L-Alanine (R07460, EC 2.8.1.7). Catalysed by cysteine desulfurase: SNE26_06090, SNE26_12225.
* 7,8-Dihydrobiopterin => Tetrahydrobiopterin. Tetrahydrobiopterin + NADP+ <=> 7,8-Dihydrobiopterin + NADPH + H+ (R11765, EC 1.5.1.3). Catalysed by dihydrofolate reductase: SNE26_04330.
* THF-polyglutamate <=> THF-polyglutamate. ATP + THF-polyglutamate(n) + L-Glutamate <=> ADP + Orthophosphate + THF-polyglutamate(n+1) (R04241, EC 6.3.2.17). Catalysed by dihydrofolate synthase / folylpolyglutamate synthase: SNE26_14950.

The pathway described above: Biosynthesis of cofactors - Mucilaginibacter sp. cycad4
KEGG pathway muy01240
Class: Pathway map

## Modules complete in this genome
* Tetrahydrofolate biosynthesis, GTP => THF (M00126)
* Adenine ribonucleotide biosynthesis, IMP => ADP,ATP (M00049)
* Pyrimidine ribonucleotide biosynthesis, UMP => UDP/UTP,CDP/CTP (M00052)
* NAD biosynthesis, aspartate => quinolinate => NAD (M00115)
* Coenzyme A biosynthesis, pantothenate => CoA (M00120)
* Heme biosynthesis, plants and bacteria, glutamate => heme (M00121)
* Biotin biosynthesis, pimeloyl-ACP/CoA => biotin (M00123)
* Lipoic acid biosynthesis, plants and bacteria, octanoyl-ACP => dihydrolipoyl-E2/H (M00881)
* Menaquinone biosynthesis, futalosine pathway (M00930)
